A KEGG organism pathway
Organism: Betaproteobacteria bacterium UKL13-2 (Prokaryotes > Bacteria > Betaproteobacteria > unclassified Betaproteobacteria)
The steps and any description are KEGG's general ones. This genome's genes are matched to them by orthology.

[Reactions]
L-Asparaginyl-tRNA(Asn) => L-Aspartyl-tRNA(Asn). L-Asparaginyl-tRNA(Asn) + L-Glutamate + Orthophosphate + ADP <=> L-Aspartyl-tRNA(Asn) + L-Glutamine + ATP + H2O (R04212, EC 6.3.5.6). Catalysed by aspartyl-tRNA(Asn)/glutamyl-tRNA(Gln) amidotransferase subunit A: AEM42_01445, AEM42_02650; aspartyl-tRNA(Asn)/glutamyl-tRNA(Gln) amidotransferase subunit B: gatB (AEM42_01450); aspartyl-tRNA(Asn)/glutamyl-tRNA(Gln) amidotransferase subunit C: AEM42_01440.
Glutaminyl-tRNA => L-Glutamyl-tRNA(Gln). Glutaminyl-tRNA + L-Glutamate + Orthophosphate + ADP <=> L-Glutamyl-tRNA(Gln) + L-Glutamine + ATP + H2O (R03905, EC 6.3.5.7). Catalysed by aspartyl-tRNA(Asn)/glutamyl-tRNA(Gln) amidotransferase subunit A: AEM42_01445, AEM42_02650; aspartyl-tRNA(Asn)/glutamyl-tRNA(Gln) amidotransferase subunit B: gatB; aspartyl-tRNA(Asn)/glutamyl-tRNA(Gln) amidotransferase subunit C: AEM42_01440.
L-Glutamate => L-Glutamyl-tRNA(Glu). tRNA(Glu) + L-Glutamate + ATP <=> L-Glutamyl-tRNA(Glu) + Diphosphate + AMP (R05578, EC 6.1.1.17). Catalysed by glutamyl-tRNA synthetase: AEM42_04970.

[Other genes on the map]
AEM42_03310: tRNA-Ala [K14218]
AEM42_04975: tRNA-Ala [K14218]
AEM42_08205: tRNA-Ala [K14218]
AEM42_03460: tRNA-Arg [K14219]
AEM42_05970: tRNA-Arg [K14219]
AEM42_11730: tRNA-Arg [K14219]
AEM42_12650: tRNA-Arg [K14219]
AEM42_07800: tRNA-Asn [K14220]
AEM42_08820: tRNA-Asp [K14221]
AEM42_10565: tRNA-Cys [K14222]
AEM42_03880: tRNA-Gln [K14223]
AEM42_04980: tRNA-Glu [K14224]
AEM42_03075: tRNA-Gly [K14225]
AEM42_10560: tRNA-Gly [K14225]
AEM42_15190: tRNA-Gly [K14225]
AEM42_12520: tRNA-His [K14226]
AEM42_03305: tRNA-Ile [K14227]
AEM42_08200: tRNA-Ile [K14227]
AEM42_07145: tRNA-Leu [K14228]
AEM42_08785: tRNA-Leu [K14228]
AEM42_10575: tRNA-Leu [K14228]
AEM42_11875: tRNA-Leu [K14228]
AEM42_12205: tRNA-Leu [K14228]
AEM42_12280: tRNA-Lys [K14229]
AEM42_03190: tRNA-Met [K14230]
AEM42_03335: tRNA-Met [K14230]
AEM42_08190: tRNA-Met [K14230]
AEM42_02380: tRNA-Phe [K14231]
AEM42_10060: tRNA-Pro [K14232]
AEM42_10145: tRNA-Pro [K14232]
AEM42_12655: tRNA-Pro [K14232]
AEM42_05975: tRNA-Ser [K14233]
AEM42_08100: tRNA-Ser [K14233]
AEM42_11735: tRNA-Ser [K14233]
AEM42_11780: tRNA-Ser [K14233]
AEM42_03060: tRNA-Thr [K14234]
AEM42_03675: tRNA-Thr [K14234]
AEM42_15185: tRNA-Thr [K14234]
AEM42_15175: tRNA-Trp [K14235]
AEM42_15195: tRNA-Tyr [K14236]
AEM42_07625: tRNA-Val [K14237]
AEM42_08815: tRNA-Val [K14237]
AEM42_10265: tRNA-Val [K14237]

Name of this pathway: Aminoacyl-tRNA biosynthesis - Betaproteobacteria bacterium UKL13-2
KEGG pathway beb00970
Class: Genetic Information Processing > Translation
